Terpenoid backbone biosynthesis in Streptococcus mutans NVAB
Subsystem of AGORA2 Streptococcus mutans NVAB, a genome-scale metabolic model of Streptococcus mutans NVAB, version 2.01. It holds 6 reactions and 3 genes.

- 4-(cytidine 5-diphospho)-2-C-methyl-D-erythritol + ATP -> 2-phospho-4-(cytidine 5-diphospho)-2-C-methyl-D-erythritol + ADP + H+ in the cytosol. 4-(cytidine 5-diphospho)-2-C-methyl-D-erythritol kinase (EC 2.7.1.148), encoded by SMU53_RS00425. MetaNetX MNXR1102.
- Farnesyl diphosphate + 3 Isopentenyl diphosphate -> all-trans-Hexaprenyl diphosphate + 3 Diphosphate in the cytosol. Hexaprenyl-pyrophosphate-synthase (EC 2.5.1.83), no gene assigned. MetaNetX MNXR57406.
- all-trans-Hexaprenyl diphosphate + Isopentenyl diphosphate -> all-trans-Heptaprenyl diphosphate + Diphosphate in the cytosol. trans-hexaprenyltranstransferase (EC 2.5.1.30), no gene assigned. MetaNetX MNXR69238.
- all-trans-Heptaprenyl diphosphate + Isopentenyl diphosphate -> all-trans-Octaprenyl diphosphate + Diphosphate in the cytosol. all-trans-Heptaprenyltransferase (EC 2.5.1.90), no gene assigned. MetaNetX MNXR74518.
- Dimethylallyl diphosphate + Leachianone G <-> Diphosphate + Sophoraflavanone G in the cytosol. dimethylallyl-diphosphate:leachianone-G 2-dimethylallyltransferase, encoded by SMU53_RS09050.
- H2O + O2 + Prenyl-L-cysteine -> L-cysteine + Hydrogen peroxide + Prenal in the cytosol. S-prenyl-L-cysteine:oxygen oxidoreductase, encoded by msrA [WP_002264952.1].